# Peroxisome - Picosynechococcus sp. PCC 73109
KEGG pathway syv04146
Organism: Picosynechococcus sp. PCC 73109 (Prokaryotes > Bacteria > Cyanobacteriota > Picosynechococcus)
Projected from a reference pathway through KEGG orthologs, so not all of it need apply to this organism.
Only part of this genome's gene assignments is listed here.
Class: Cellular Processes > Transport and catabolism

Genes
* AWQ23_04355: isocitrate dehydrogenase [K00031; EC 1.1.1.42]
* AWQ23_01060: alanine--glyoxylate aminotransferase [K00830; EC 2.6.1.44, 2.6.1.45, 2.6.1.51]
* AWQ23_03530: long-chain fatty acid--CoA ligase [K01897; EC 6.2.1.3]
* AWQ23_01375: superoxide dismutase [K04564; EC 1.15.1.1]
